Cardiolipin Biosynthesis CL(i-12:0/a-17:0/a-13:0/i-17:0)[rac] (SMP0419759)

Organism: Mus musculus
Category: Metabolite Pathway / Metabolic

Description
Cardiolipin (CL) is an important component of the inner mitochondrial membrane where it constitutes about 20% of the total lipid composition. It is essential for the optimal function of numerous enzymes that are involved in mitochondrial energy metabolism (Wikipedia). Cardiolipin biosynthesis occurs mainly in the mitochondria, but there also exists an alternative synthesis route for CDP-diacylglycerol that takes place in the endoplasmic reticulum. This second route may supplement this pathway. All membrane-localized enzymes are coloured dark green in the image. First, dihydroxyacetone phosphate (or glycerone phosphate) from glycolysis is used by the cytosolic enzyme glycerol-3-phosphate dehydrogenase [NAD(+)] to synthesize sn-glycerol 3-phosphate. Second, the mitochondrial outer membrane enzyme glycerol-3-phosphate acyltransferase esterifies an acyl-group to the sn-1 position of sn-glycerol 3-phosphate to form 1-acyl-sn-glycerol 3-phosphate (lysophosphatidic acid or LPA). Third, the enzyme 1-acyl-sn-glycerol-3-phosphate acyltransferase converts LPA into phosphatidic acid (PA or 1,2-diacyl-sn-glycerol 3-phosphate) by esterifying an acyl-group to the sn-2 position of the glycerol backbone. PA is then transferred to the inner mitochondrial membrane to continue cardiolipin synthesis. Fourth, magnesium-dependent phosphatidate cytidylyltransferase catalyzes the conversion of PA into CDP-diacylglycerol. Fifth, CDP-diacylglycerol--glycerol-3-phosphate 3-phosphatidyltransferase synthesizes phosphatidylglycerophosphate (PGP). Sixth, phosphatidylglycerophosphatase and protein-tyrosine phosphatase dephosphorylates PGP to form phosphatidylglycerol (PG). Last, cardiolipin synthase catalyzes the synthesis of cardiolipin by transferring a phosphatidyl group from a second CDP-diacylglycerol to PG. It requires a divalent metal cation cofactor.

Reactions among these elements
1. Dihydroxyacetone phosphate + NADH => Glycerol 3-phosphate + NAD; enzyme: Glycerol-3-phosphate dehydrogenase [NAD(+)], cytoplasmic (Gpd1)
2. Isododecanoyl-CoA + Glycerol 3-phosphate => Coenzyme A + LysoPA(i-12:0/0:0); enzyme: Glycerol-3-phosphate acyltransferase
3. LysoPA(i-12:0/0:0) + Anteisoheptadecanoyl-CoA => PA(i-12:0/a-17:0) + Coenzyme A; enzyme: 1-Acyl-sn-glycerol-3-phosphate acyltransferase epsilon
4. Cytidine triphosphate + PA(i-12:0/a-17:0) => Pyrophosphate + CDP-DG(i-12:0/a-17:0); enzyme: Phosphatidate cytidylyltransferase 2
5. CDP-DG(i-12:0/a-17:0) + Glycerol 3-phosphate => PGP(i-12:0/a-17:0) + Cytidine monophosphate; enzyme: CDP-diacylglycerol--glycerol-3-phosphate 3-phosphatidyltransferase, mitochondrial

Proteins
Glycerol-3-phosphate dehydrogenase [NAD(+)], cytoplasmic (Gpd1, P13707); Glycerol-3-phosphate dehydrogenase [NAD(+)], cytoplasmic (Gpd1, Q5DTS5); 1-Acyl-sn-glycerol-3-phosphate acyltransferase epsilon (Agpat5, Q9D1E8); 1-acyl-sn-glycerol-3-phosphate acyltransferase epsilon (Agpat5, Q8CGN6); Phosphatidate cytidylyltransferase 2 (Cds2, Q99L43); Phosphatidate cytidylyltransferase 2 (Cds2, Q6NSU1); CDP-diacylglycerol--glycerol-3-phosphate 3-phosphatidyltransferase, mitochondrial (Pgs1, Q8BHF7); CDP-diacylglycerol--glycerol-3-phosphate 3-phosphatidyltransferase, mitochondrial (Pgs1, Q8R4R7); Phosphatidylglycerophosphatase and protein-tyrosine phosphatase 1 (Ptpmt1, Q66GT5); Phosphatidylglycerophosphatase and protein-tyrosine phosphatase 1 (Ptpmt1, Q9D622); Glycerol-3-phosphate acyltransferase; Cardiolipin synthase

Genes in the diagram
Gpam, Crls1

Metabolites
Anteisoheptadecanoyl-CoA; CDP-DG(a-13:0/i-17:0); CDP-DG(i-12:0/a-17:0); Coenzyme A; Cytidine monophosphate; Cytidine triphosphate; Dihydroxyacetone phosphate; Glycerol 3-phosphate; Hydrogen Ion; Isododecanoyl-CoA; LysoPA(i-12:0/0:0); NAD; NADH; PA(i-12:0/a-17:0); PG(16:0/16:0); PGP(i-12:0/a-17:0); Phosphate; Pyrophosphate; Water

References
PMID 3027100, PMID 3755721, PMID 3015943, PMID 1721057, PMID 16682971, PMID 16141072